One subsystem of KBase model GCF_000009765.2, a genome-scale metabolic model of Streptomyces avermitilis MA-4680 = NBRC 14893: 17 reactions and 19 genes.
The model file names no subsystems; reactions are grouped by the subsystem or pathway that their identifiers have in BiGG, VMH, KEGG or MetaCyc, so a group may be only a fragment of its pathway.

1. S-Adenosyl-L-methionine:L-homocysteine S-methyltransferase, EC 2.1.1.10
   S-Adenosyl-L-methionine + Homocysteine => S-Adenosyl-homocysteine + L-Methionine + H+  (cytosol)
   Genes: mmuM

2. S-Adenosyl-L-homocysteine hydrolase, EC 3.3.1.1
   H2O + S-Adenosyl-homocysteine <=> Homocysteine + Adenosine  (cytosol)
   Genes: ahcY

3. 5-Methyltetrahydropteroyltri-L-glutamate:L-homocysteine S-methyltransferase, EC 2.1.1.14
   Homocysteine + 5-Methyltetrahydropteroyltri-L-glutamate <=> L-Methionine + Tetrahydropteroyltri-L-glutamate  (cytosol)
   Genes: metE

4. ATP:L-methionine S-adenosyltransferase, EC 2.5.1.6
   H2O + ATP + L-Methionine => Phosphate + PPi + S-Adenosyl-L-methionine + H+  (cytosol)
   Genes: metK

5. S-adenosyl-L-methionine carboxy-lyase [(5-deoxy-5-adenosyl)(3-aminopropyl)methylsulfonium-forming], EC 4.1.1.50
   S-Adenosyl-L-methionine + H+ => CO2 + S-Adenosylmethioninamine  (cytosol)

6. S-Adenosylmethioninamine:putrescine 3-aminopropyltransferase, EC 2.5.1.16
   Putrescine + S-Adenosylmethioninamine => H+ + 5-Methylthioadenosine + Spermidine  (cytosol)
   Genes: SAVERM_RS23345 and SAVERM_RS02955

7. S-methyl-5'-thioadenosine:phosphate S-methyl-5-thio-alpha-D-ribosyl-transferase, EC 2.4.2.28
   Phosphate + 5-Methylthioadenosine <=> Adenine + methylthioribose-1-phosphate  (cytosol)
   Genes: SAVERM_RS18990

8. 5-Methylthio-5-deoxy-D-ribose-1-phosphate ketol-isomerase, EC 5.3.1.23
   methylthioribose-1-phosphate <=> methylthioribulose-1-phosphate  (cytosol)
   Genes: mtnA and mtnA

9. S-Methyl-5-thio-D-ribulose-1-phosphate hydro-lyase, EC 4.2.1.109
   methylthioribulose-1-phosphate => H2O + 2,3-diketo5-methylthio-1-phosphopentane  (cytosol)
   Genes: mtnB

10. 2,3-diketo-5-methylthiopentyl-1-phosphate keto---enol-isomerase, EC 3.1.3.77, 5.3.2.5
   2,3-diketo5-methylthio-1-phosphopentane <=> 2-Hydroxy-3-keto-5-methylthiopentenyl-1-phosphate  (cytosol)
   Genes: mtnC

11. 2-hydroxy-5-(methylthio)-3-oxopent-1-enyl phosphate phosphohydrolase, EC 3.1.3.77, 3.1.3.87
   H2O + 2-Hydroxy-3-keto-5-methylthiopentenyl-1-phosphate => Phosphate + 1,2-dihydroxy-3-keto-5-methylthiopentene  (cytosol)
   Genes: mtnC

12. 1,2-dihydroxy-5-(methylthio)pent-1-en-3-one:oxygen oxidoreductase (formate-forming), EC 1.13.11.54
   O2 + 1,2-dihydroxy-3-keto-5-methylthiopentene => Formate + 2 H+ + 4-methylthio 2-oxobutyrate  (cytosol)
   Genes: SAVERM_RS34225

13. 2-keto-4-methylthiobutyrate transamination, EC 2.6.1.5, 2.6.1.57
   L-Glutamate + 4-methylthio 2-oxobutyrate <=> 2-Oxoglutarate + L-Methionine  (cytosol)
   Genes: SAVERM_RS23330

14. L-methionine:oxidized-thioredoxin S-oxidoreductase, EC 1.8.4.13, 1.8.4.14
   H2O + L-Methionine + trdox <=> L-Methionine S-oxide + trdrd  (cytosol)
   Genes: msrA

15. 5-Methyltetrahydrofolate:L-homocysteine S-methyltransferase, EC 2.1.1.13
   Homocysteine + 5-Methyltetrahydrofolate <=> L-Methionine + Tetrahydrofolate  (cytosol)
   Genes: metH

16. O3-acetyl-L-serine:hydrogen-sulfide 2-amino-2-carboxyethyltransferase, EC 2.5.1.47, 2.5.1.65
   H2S + O-Acetyl-L-serine => Acetate + L-Cysteine  (cytosol)
   Genes: (SAVERM_RS26650 and sbnA) or SAVERM_RS28975

17. L-Cysteine hydrogen-sulfide-lyase (deaminating; pyruvate-forming), EC 4.1.99.1, 4.4.1.1, 4.4.1.28
   H2O + L-Cysteine => NH3 + Pyruvate + H+ + H2S  (cytosol)
   Genes: SAVERM_RS22095 and SAVERM_RS17110

Genes: mmuM, SAVERM_RS26650, sbnA, SAVERM_RS28975, mtnB, mtnA, SAVERM_RS18990, metE, SAVERM_RS22095, SAVERM_RS17110, metK, msrA, SAVERM_RS23330, SAVERM_RS34225, metH, SAVERM_RS23345, SAVERM_RS02955, ahcY, mtnC

Subsystem: Cysteine and methionine metabolism